817.86 (emmamglass/PATHGENN): Porphyrin and chlorophyll metabolism
Organism: Bacteroides fragilis
33 reactions and 44 genes.
The model file names no subsystems; reactions are grouped by the subsystem or pathway that their identifiers have in BiGG, VMH, KEGG or MetaCyc, so a group may be only a fragment of its pathway.
The model names genes by KEGG entries, such as bfb:VU15_10890. These are probably homologs, not this organism's own genes.

reaction | equation | compartment | EC | gene rule | PMID
Anaerobic Cobalt Chelatase | Co2+ + Sirohydrochlorin ⇌ Cobalt-precorrin 2 + 2 H+ | cytosol | 4.99.1.3 | bfb:VU15_10890 or lgo:JCM16774_2166 or kal:KALB_1452 | -
S-adenosyl-L-methionine:cobalt-factor-II C20-methyltransferase | S-Adenosyl-L-methionine + Cobalt-precorrin 2 ⇌ Cobalt-factor III + S-Adenosyl-homocysteine + H+ | cytosol | 2.1.1.151 | bfr:BF2191 | -
S-Adenosyl-L-Methionine:Cobalt-Precorrin-5B (C1)-Methyltransferase | Cobalt-precorrin 5B + S-Adenosyl-L-methionine ⇌ Cobalt-precorrin 6 + S-Adenosyl-homocysteine + H+ | cytosol | 2.1.1.195 | bfb:VU15_10940 or fpa:FPR_29210 or fpr:FP2_02770 or pth:PTH_0951 | -
S-Adenosyl-L-methionine:precorrin-4 C20-methyltransferase | Precorrin 2 + S-Adenosyl-L-methionine ⇌ Precorrin 3A + S-Adenosyl-homocysteine + H+ | cytosol | 2.1.1.130 | bfr:BF2191 | -
S-adenosyl-L-methionine:precorrin-4 C11 methyltransferase | Precorrin 4 + S-Adenosyl-L-methionine ⇌ Precorrin 5 + S-Adenosyl-homocysteine + H+ | cytosol | 2.1.1.133 | pft:JBW_02359 | -
Precorrin-4 C11-Methyltransferase | Cobalt-precorrin 4 + S-Adenosyl-L-methionine ⇌ Cobalt-precorrin 5 + S-Adenosyl-homocysteine | cytosol | 2.1.1.133 | pft:JBW_02359 | -
S-Adenosyl-L-methionine:precorrin-3B C17-methyltransferase | Precorrin 3B + S-Adenosyl-L-methionine ⇌ Precorrin 4 + S-Adenosyl-homocysteine + 2 H+ | cytosol | 2.1.1.131 | ipo:Ilyop_2371 or ttk:TST_0709 | -
precorrin-3B C17-methyltransferase | Cobalt-precorrin 3 + S-Adenosyl-L-methionine ⇌ Cobalt-precorrin 4 + S-Adenosyl-homocysteine + H+ | cytosol | 2.1.1.131 | ipo:Ilyop_2371 or ttk:TST_0709 | -
S-Adenosyl-L-Methionine:1-Precorrin-6Y C5,15-Methyltransferase (C-12-Decarboxylating) | Precorrin 6B + 2 S-Adenosyl-L-methionine ⇌ Precorrin 8 + CO2 + 2 S-Adenosyl-homocysteine + 2 H+ | cytosol | 2.1.1.132 | bfr:BF2519 | -
RXN-10642 | UroporphyrinogenI + 4 H+ → CoproporphyrinogenI + 4 CO2 | cytosol | 4.1.1.37 | bfs:BF9343_2814 or mas:Mahau_0767 or bfb:VU15_13025 or ttf:THTE_3703 | -
L-threonine-O-3-phosphate carboxy-lyase | L-Threonine phosphate + H+ → (R)-1-Aminopropan-2-yl phosphate + CO2 | cytosol | 4.1.1.81 | bfs:BF9343_2442 or mjr:EB229_33265 | -
Adenosylcobinamide-Phosphate Synthase | ATP + (R)-1-Aminopropan-2-yl phosphate + Adenosylcobyric acid ⇌ Adenosyl cobinamide phosphate + ADP + Phosphate + H+ | cytosol | 6.3.1.10 | bfr:BF2489 | -
rxn04413 | GTP + Adenosyl cobinamide ⇌ GDP + H+ + Adenosyl cobinamide phosphate | cytosol | 2.7.1.156 | bfb:VU15_10780 | -
Adenosyl cobinamide phosphate guanyltransferase | GTP + Adenosyl cobinamide phosphate ⇌ Adenosylcobinamide-GDP + PPi | cytosol | 2.7.7.62 | bfb:VU15_10780 | -
Cobs | Adenosylcobinamide-GDP + alpha-Ribazole ⇌ H+ + GMP + Calomide | cytosol | 2.7.8.26 | bfs:BF9343_2439 | -
Atp:Cob(I)Alamin Co-Beta-Adenosyltransferase | Cbl + ATP ⇌ Calomide + Triphosphate | cytosol | 2.5.1.17 | bfr:BF4276 or bfb:VU15_10855 | -
ATP:cobinamide Cobeta-adenosyltransferase | Cobinamide + ATP ⇌ Triphosphate + Adenosyl cobinamide | cytosol | 2.5.1.17 | bfr:BF4276 or bfb:VU15_10855 | -
ATP:cob(I)yrinic acid-a,c-diamide Cobeta-adenosyltransferase | Cob(I)yrinate diamide + ATP ⇌ Adenosyl cobyrinate diamide + Triphosphate | cytosol | 2.5.1.17 | bfr:BF4276 or bfb:VU15_10855 | -
adenosylcobyric acid synthase (glutamine-hydrolysing) | Adenosyl cobyrinate diamide + 4 H2O + 4 ATP + 4 L-Glutamine ⇌ Adenosylcobyric acid + 4 ADP + 4 Phosphate + 4 L-Glutamate + 4 H+ | cytosol | 6.3.5.10 | bfr:BF2491 | -
Cobyrinate:L-Glutamine Amido-Ligase (Adp-Forming) | Cobyrinate + 2 H2O + 2 ATP + 2 L-Glutamine ⇌ 2 ADP + 2 Phosphate + 2 L-Glutamate + 2 H+ + Cob(II)yrinate diamide | cytosol | 6.3.5.11 | bfr:BF2503 | -
rxn06887 | Hydrogenobyrinate + 2 H2O + 2 ATP + 2 L-Glutamine ⇌ 2 ADP + 2 Phosphate + 2 L-Glutamate + 2 H+ + Hydrogenobyrinate diamide | cytosol | 6.3.5.9 | bfr:BF2503 | -
Hydrogenobyrinic-Acid-A,C-Diamide:Cobalt Cobalt-Ligase (Adp-Forming) | Hydrogenobyrinate diamide + H2O + ATP + Co2+ ⇌ Cob(II)yrinate diamide + ADP + Phosphate + 5 H+ | cytosol | 6.6.1.2 | bfr:BF2689 or bfr:BF2514 | -
adenosylcobyric acid:(R)-1-aminopropan-2-ol ligase (ADP-forming) | 1-Aminopropan-2-ol + ATP + Adenosylcobyric acid ⇌ ADP + Phosphate + H+ + Adenosyl cobinamide | cytosol | 6.3.1.10 | bfr:BF2489 | -
Adenosyl cobinamide kinase | Adenosyl cobinamide + ATP ⇌ Adenosyl cobinamide phosphate + ADP + H+ | cytosol | 2.7.1.156 | bfb:VU15_10780 | -
Ferroxidase, Iron Ii:Oxygen Oxidoreductase | 4 Fe2+ + O2 + 4 H+ ⇌ 4 fe3 + 2 H2O | cytosol | 1.16.3.1 | pbor:BSF38_03864 or bfs:BF9343_3186 | -
Hydroxymethylbilane hydro-lyase(cyclizing) | Hydroxymethylbilane ⇌ H2O + UroporphyrinogenIII | cytosol | 4.2.1.75 | ial:IALB_0540 or bfs:BF9343_0074 | -
Uroporphyrinogen Iii Decarboxylase | UroporphyrinogenIII + 4 H+ → CoproporphyrinogenIII + 4 CO2 | cytosol | 4.1.1.37 | bfs:BF9343_2814 or mas:Mahau_0767 or bfb:VU15_13025 or ttf:THTE_3703 | -
Coproporphyrinogen-Iii:S-Adenosyl-L-Methionine Oxidoreductase(Decarboxylating) | 2 S-Adenosyl-L-methionine + CoproporphyrinogenIII ⇌ ProtoporphyrinogenIX + 2 5'-Deoxyadenosine + 2 CO2 + 2 L-Methionine | cytosol | 1.3.98.3, 1.3.99.22 | pet:PEIBARAKI_5567 or bfg:BF638R_1953 or buy:D8S85_13420 or bfr:BF1880 or csr:Cspa_c34350 | -
Protoporphyrinogen Oxidase (Ppox) | 3 O2 + 2 ProtoporphyrinogenIX ⇌ 6 H2O + 2 Protoporphyrin | cytosol | 1.3.3.4 | bfs:BF9343_1900 | -
Magnesium-protoporphyrin IX chelatase | Mg + Protoporphyrin + H2O + ATP ⇌ Mg-protoporphyrin IX + ADP + Phosphate + 3 H+ | cytosol | 6.6.1.1 | mpi:Mpet_0638 or mka:MK0192 or msj:MSSAC_0809 or paut:Pdca_14000 | -
Atp-Dependent Ferredoxin:Protochlorophyllide-A 7,8-Oxidoreductase | Protochlorophyllide + H2O + ATP + H+ ⇌ Chlorophyllide + ADP + Phosphate | cytosol | 1.18.-.-, 1.3.7.7 | hcv:FTV88_2641 | -
CobT | Dimethylbenzimidazole + Nicotinate ribonucleotide ⇌ Niacin + H+ + alpha-Ribazole 5'-phosphate | cytosol | 2.4.2.21 | bfs:BF9343_2438 | -
alpha-ribazole 5-phosphate phosphatase | alpha-Ribazole 5'-phosphate + H2O → alpha-Ribazole + Phosphate | cytosol | 3.1.3.73 | bfs:BF9343_2440 | -

Genes: bfs:BF9343_2440, bfb:VU15_10890, lgo:JCM16774_2166, kal:KALB_1452, bfb:VU15_10940, fpa:FPR_29210, fpr:FP2_02770, pth:PTH_0951, bfs:BF9343_2814, mas:Mahau_0767, bfb:VU15_13025, ttf:THTE_3703, bfr:BF2491, bfs:BF9343_2442, mjr:EB229_33265, mpi:Mpet_0638, mka:MK0192, msj:MSSAC_0809, paut:Pdca_14000, pbor:BSF38_03864, bfs:BF9343_3186, pet:PEIBARAKI_5567, bfg:BF638R_1953, buy:D8S85_13420, bfr:BF1880, csr:Cspa_c34350, bfr:BF4276, bfb:VU15_10855, bfs:BF9343_2439, bfr:BF2191, bfr:BF2489, ial:IALB_0540, bfs:BF9343_0074, bfr:BF2689, bfr:BF2514, hcv:FTV88_2641, pft:JBW_02359, bfs:BF9343_2438, ipo:Ilyop_2371, ttk:TST_0709, bfr:BF2503, bfr:BF2519, bfs:BF9343_1900, bfb:VU15_10780